Pathway: Biosynthesis of secondary metabolites - Staphylococcus aureus subsp. aureus TW20 (MRSA) (part 2 of 2)
KEGG pathway suw01110
Organism: Staphylococcus aureus subsp. aureus TW20 (MRSA) (Prokaryotes > Bacteria > Bacilli > Staphylococcus)
Genes are placed on KEGG's reference pathway by orthology. The organism may not use every step.

## Further reactions
- trans,trans-Farnesyl diphosphate <=> all-trans-Heptaprenyl diphosphate. trans,trans-Farnesyl diphosphate + 4 Isopentenyl diphosphate <=> all-trans-Heptaprenyl diphosphate + 4 Diphosphate (R09247, EC 2.5.1.30). Catalysed by heptaprenyl diphosphate synthase component 1: SATW20_14690; heptaprenyl diphosphate synthase component 2: SATW20_14670.
- Acyl-carrier protein + Malonyl-CoA <=> Malonyl-[acyl-carrier protein]. Malonyl-CoA + Acyl-carrier protein <=> CoA + Malonyl-[acyl-carrier protein] (R01626, EC 2.3.1.39). Catalysed by [acyl-carrier-protein] S-malonyltransferase: fabD (SATW20_12240).
- Acetyl-CoA <=> Malonyl-CoA. ATP + Acetyl-CoA + HCO3- <=> ADP + Orthophosphate + Malonyl-CoA (R00742, EC 6.4.1.2). Catalysed by acetyl-CoA carboxylase, biotin carboxylase subunit: accC (SATW20_15230), SATW20_16010; acetyl-CoA carboxylase carboxyl transferase subunit alpha: accA (SATW20_16910); acetyl-CoA carboxylase carboxyl transferase subunit beta: accD (SATW20_16920); acetyl-CoA carboxylase biotin carboxyl carrier protein: accB (SATW20_15240), SATW20_16020.
- Acetaldehyde <=> Acetate. Acetaldehyde + NAD+ + H2O <=> Acetate + NADH + H+ (R00710, EC 1.2.1.3). Catalysed by aldehyde dehydrogenase (NAD+): SATW20_01780, SATW20_22600.
- Acetate <=> Acetyl-CoA. ATP + Acetate + CoA <=> AMP + Diphosphate + Acetyl-CoA (R00235, EC 6.2.1.1). Catalysed by acetyl-CoA synthetase: acsA (SATW20_17230), SATW20_27470.
- Propanoyl-CoA + Acetyl-CoA <=> 2-Methylacetoacetyl-CoA. Propanoyl-CoA + Acetyl-CoA <=> CoA + 2-Methylacetoacetyl-CoA (R00927, EC 2.3.1.16). Catalysed by acetyl-CoA acyltransferase: fadA.
- Malonyl-CoA <=> Dodecanoyl-[acyl-carrier protein]. Malonyl-CoA + Acetyl-CoA <=> Dodecanoyl-[acyl-carrier protein] (R11671). Catalysed by 3-oxoacyl-[acyl-carrier protein] reductase: fabG (SATW20_12250), SATW20_12740; enoyl-[acyl-carrier protein] reductase I: fabI (SATW20_10080); [acyl-carrier-protein] S-malonyltransferase: fabD.
- Oxaloacetate <=> Phosphoenolpyruvate. ATP + Oxaloacetate <=> ADP + Phosphoenolpyruvate + CO2 (R00341, EC 4.1.1.49). Catalysed by phosphoenolpyruvate carboxykinase (ATP): pckA (SATW20_17800).
- Phosphoenolpyruvate + Glycerone <=> Pyruvate + Glycerone phosphate (R01012, EC 2.7.1.121). Catalysed by phosphoenolpyruvate---glycerone phosphotransferase subunit DhaK: SATW20_07250.
- sn-Glycerol 1-phosphate <=> Heptaprenylglyceryl phosphate. sn-Glycerol 1-phosphate + all-trans-Heptaprenyl diphosphate <=> Heptaprenylglyceryl phosphate + Diphosphate (R12699, EC 2.5.1.-). Catalysed by heptaprenylglyceryl phosphate synthase: pcrB (SATW20_19010).
- Heptaprenylglycerol <=> Diacetylheptaprenylglycerol. Heptaprenylglycerol + 2 Acetyl-CoA <=> Diacetylheptaprenylglycerol + 2 CoA (R12701, EC 2.3.1.-). Catalysed by heptaprenylglycerol acetyltransferase: SATW20_08370.
- Pyruvate <=> Phosphoenolpyruvate. ATP + Pyruvate <=> ADP + Phosphoenolpyruvate (R00200, EC 2.7.1.40). Catalysed by pyruvate kinase: pyk (SATW20_16890).
- Pyruvate <=> Acetyl-CoA. Pyruvate + CoA + NAD+ <=> Acetyl-CoA + CO2 + NADH + H+ (R00209, EC 1.2.1.104). Catalysed by pyruvate dehydrogenase E1 component subunit alpha: pdhA (SATW20_10880); pyruvate dehydrogenase E1 component subunit beta: pdhB (SATW20_10890); dihydrolipoyl dehydrogenase: pdhD, bfmBC; pyruvate dehydrogenase E2 component (dihydrolipoyllysine-residue acetyltransferase): pdhC (SATW20_10900).
- Pyruvate <=> Acetyl-CoA. 2 Reduced ferredoxin + Acetyl-CoA + CO2 + 2 H+ <=> 2 Oxidized ferredoxin + Pyruvate + CoA (R01196, EC 1.2.7.11). Catalysed by 2-oxoglutarate/2-oxoacid ferredoxin oxidoreductase subunit alpha: SATW20_12830; 2-oxoglutarate/2-oxoacid ferredoxin oxidoreductase subunit beta: SATW20_12840.
- L-Tyrosine <=> 3-(4-Hydroxyphenyl)pyruvate. L-Tyrosine + 2-Oxoglutarate <=> 3-(4-Hydroxyphenyl)pyruvate + L-Glutamate (R00734, EC 2.6.1.9). Catalysed by histidinol-phosphate aminotransferase: SATW20_07990, SATW20_28140.
- Dimethylallyl diphosphate <=> tRNA containing 6-isopentenyladenosine. Dimethylallyl diphosphate + tRNA adenine <=> Diphosphate + tRNA containing 6-isopentenyladenosine (R01122, EC 2.5.1.75). Catalysed by tRNA dimethylallyltransferase: miaA (SATW20_12960).
- (S)-2-Acetolactate <=> (R)-Acetoin. (S)-2-Acetolactate <=> (R)-Acetoin + CO2 (R02948, EC 4.1.1.5). Catalysed by acetolactate decarboxylase: SATW20_23440, SATW20_27400.
- Diacetyl <=> (S)-Acetoin. Diacetyl + NADH + H+ <=> (S)-Acetoin + NAD+ (R09078, EC 1.1.1.304). Catalysed by meso-butanediol dehydrogenase / (S,S)-butanediol dehydrogenase / diacetyl reductase: SATW20_01380.
- 2-Oxoglutarate <=> Succinyl-CoA. 2 Reduced ferredoxin + Succinyl-CoA + CO2 + 2 H+ <=> 2 Oxidized ferredoxin + 2-Oxoglutarate + CoA (R01197, EC 1.2.7.11, 1.2.7.3). Catalysed by 2-oxoglutarate/2-oxoacid ferredoxin oxidoreductase subunit alpha: SATW20_12830; 2-oxoglutarate/2-oxoacid ferredoxin oxidoreductase subunit beta: SATW20_12840.
- 2-Oxoglutarate <=> Succinyl-CoA. 2-Oxoglutarate + CoA + NAD+ <=> Succinyl-CoA + CO2 + NADH + H+ (R08549, EC 1.2.1.105). Catalysed by 2-oxoglutarate dehydrogenase E1 component: odhA (SATW20_14140); dihydrolipoyl dehydrogenase: pdhD, bfmBC; 2-oxoglutarate dehydrogenase E2 component (dihydrolipoamide succinyltransferase): odhB (SATW20_14130).
- L-Glutamate <=> 2-Oxoglutarate. 2 L-Glutamate + NADP+ <=> L-Glutamine + 2-Oxoglutarate + NADPH + H+ (R00114, EC 1.4.1.13). Catalysed by glutamate synthase (NADPH) large chain: gltA (SATW20_05400); glutamate synthase (NADPH) small chain: gltB (SATW20_05410).
- L-Glutamate <=> N-Acetyl-L-glutamate. Acetyl-CoA + L-Glutamate <=> CoA + N-Acetyl-L-glutamate (R00259, EC 2.3.1.1). Catalysed by glutamate N-acetyltransferase / amino-acid N-acetyltransferase: argJ (SATW20_01930).
- N-Acetyl-L-glutamate <=> N-Acetyl-L-glutamate 5-phosphate. ATP + N-Acetyl-L-glutamate <=> ADP + N-Acetyl-L-glutamate 5-phosphate (R02649, EC 2.7.2.8). Catalysed by acetylglutamate kinase: SATW20_01920.
- Uroporphyrinogen I <=> Coproporphyrinogen I. Uroporphyrinogen I <=> Coproporphyrinogen I + 4 CO2 (R04972, EC 4.1.1.37). Catalysed by uroporphyrinogen decarboxylase: hemE.
- Coproporphyrinogen III <=> Coproporphyrin III. Coproporphyrinogen III + 3 Oxygen <=> Coproporphyrin III + 3 Hydrogen peroxide (R04178, EC 1.3.3.15). Catalysed by protoporphyrinogen/coproporphyrinogen III oxidase: hemY.
- Heme <=> Heme O. Heme + H2O + trans,trans-Farnesyl diphosphate <=> Heme O + Diphosphate (R07411, EC 2.5.1.141). Catalysed by heme o synthase: ctaB (SATW20_11110).
- Heme O <=> Heme A. Heme O + H2O + 2 Acceptor <=> Heme A + 2 Reduced acceptor (R07412, EC 1.17.99.9). Catalysed by heme a synthase: ctaA (SATW20_11100).
- Heme <=> 5-Oxo-delta-bilirubin. Heme + 5 Reduced acceptor + 4 Oxygen <=> 5-Oxo-delta-bilirubin + Fe2+ + Formaldehyde + 5 Acceptor + 4 H2O (R10468, EC 1.14.99.48). Catalysed by heme oxygenase (staphylobilin-producing): isdI (SATW20_01760), isdG (SATW20_11300).
- 3-Phospho-D-glycerate <=> 3-Phospho-D-glyceroyl phosphate. ATP + 3-Phospho-D-glycerate <=> ADP + 3-Phospho-D-glyceroyl phosphate (R01512, EC 2.7.2.3). Catalysed by phosphoglycerate kinase: pgk (SATW20_08480).
- 3-Phospho-D-glycerate <=> 3-Phosphonooxypyruvate. 3-Phospho-D-glycerate + NAD+ <=> 3-Phosphonooxypyruvate + NADH + H+ (R01513, EC 1.1.1.95). Catalysed by D-3-phosphoglycerate dehydrogenase / 2-oxoglutarate reductase: SATW20_17140.
- L-Serine <=> Pyruvate. L-Serine <=> Pyruvate + Ammonia (R00220, EC 4.3.1.17, 4.3.1.19). Catalysed by L-serine dehydratase: SATW20_26510, SATW20_26520; threonine dehydratase: tdcB (SATW20_14380), ilvA (SATW20_22010).
- L-Cystathionine <=> L-Cysteine. L-Cystathionine + H2O <=> L-Cysteine + Ammonia + 2-Oxobutanoate (R01001, EC 4.4.1.1). Catalysed by cystathionine gamma-lyase / homocysteine desulfhydrase: SATW20_05290.
- L-Cystathionine <=> L-Homocysteine. L-Cystathionine + H2O <=> L-Homocysteine + Ammonia + Pyruvate (R01286, EC 4.4.1.13). Catalysed by cysteine-S-conjugate beta-lyase: SATW20_04260.
- L-Homocysteine <=> L-Methionine. 5-Methyltetrahydrofolate + L-Homocysteine <=> Tetrahydrofolate + L-Methionine (R00946, EC 2.1.1.13). Catalysed by methionine synthase / methylenetetrahydrofolate reductase (NADH): SATW20_04250.
- 2-(2'-Methylthio)ethylmalic acid <=> 3-(2'-Methylthio)ethylmalic acid (R08620, EC 4.2.1.170). Catalysed by 3-isopropylmalate/(R)-2-methylmalate dehydratase large subunit: leuC.
- 2-Oxo-5-methylthiopentanoic acid <=> Homomethionine. 2-Oxo-5-methylthiopentanoic acid + L-Amino acid <=> Homomethionine + 2-Oxo acid (R08622, EC 2.6.1.-). Catalysed by branched-chain amino acid aminotransferase: SATW20_06240.
- L-Homocysteine <=> L-Methionine. 5-Methyltetrahydropteroyltri-L-glutamate + L-Homocysteine <=> Tetrahydropteroyltri-L-glutamate + L-Methionine (R04405, EC 2.1.1.14). Catalysed by 5-methyltetrahydropteroyltriglutamate--homocysteine methyltransferase: metE (SATW20_04240).
- D-Glycerate <=> 2-Phospho-D-glycerate. D-Glycerate + ATP <=> 2-Phospho-D-glycerate + ADP (R08572, EC 2.7.1.165). Catalysed by glycerate 2-kinase: SATW20_08170, SATW20_25610.
- 2-Phospho-D-glycerate <=> Phosphoenolpyruvate. 2-Phospho-D-glycerate <=> Phosphoenolpyruvate + H2O (R00658, EC 4.2.1.11). Catalysed by enolase 1/2/3: eno (SATW20_08510).
- 2-Phospho-D-glycerate <=> 3-Phospho-D-glycerate (R01518, EC 5.4.2.11, 5.4.2.12). Catalysed by 2,3-bisphosphoglycerate-dependent phosphoglycerate mutase: SATW20_04430, SATW20_25460; 2,3-bisphosphoglycerate-independent phosphoglycerate mutase: pgm (SATW20_08500).
- Ammonia <=> Carbamoyl phosphate. ATP + Ammonia + HCO3- <=> ADP + Carbamoyl phosphate + H2O (R00150, EC 2.7.2.2). Catalysed by carbamate kinase: SATW20_11620, arcC (SATW20_27700).
- Ammonia <=> L-Glutamine. L-Glutamine + H2O <=> L-Glutamate + Ammonia (R00256, EC 3.5.1.2, 6.3.5.5). Catalysed by carbamoyl-phosphate synthase large subunit: pyrAB; carbamoyl-phosphate synthase small subunit: pyrAA; phosphoribosylformylglycinamidine synthase subunit PurQ / glutaminase: purQ (SATW20_10640).
- L-Proline <=> (S)-1-Pyrroline-5-carboxylate. L-Proline + NAD+ <=> (S)-1-Pyrroline-5-carboxylate + NADH + H+ (R01248, EC 1.5.1.2). Catalysed by pyrroline-5-carboxylate reductase: SATW20_15010.
- L-Proline <=> (S)-1-Pyrroline-5-carboxylate. L-Proline + NADP+ <=> (S)-1-Pyrroline-5-carboxylate + NADPH + H+ (R01251, EC 1.5.1.2). Catalysed by pyrroline-5-carboxylate reductase: SATW20_15010.
- L-Proline <=> (S)-1-Pyrroline-5-carboxylate. L-Proline + Quinone <=> (S)-1-Pyrroline-5-carboxylate + Hydroquinone (R01253, EC 1.5.5.2). Catalysed by proline dehydrogenase: SATW20_17570.
- ATP + Glycerol <=> ADP + sn-Glycerol 3-phosphate (R00847, EC 2.7.1.30). Catalysed by glycerol kinase: glpK (SATW20_12930).
- Links D-Glyceraldehyde and D-Glycerate. D-Glyceraldehyde + NAD+ + H2O <=> D-Glycerate + NADH + H+ (R01752, EC 1.2.1.3). Catalysed by aldehyde dehydrogenase (NAD+): SATW20_01780, SATW20_22600.
- Links Triacylglycerol and 1,2-Diacyl-sn-glycerol. Triacylglycerol + H2O <=> 1,2-Diacyl-sn-glycerol + Fatty acid (R02250, EC 3.1.1.3). Catalysed by triacylglycerol lipase: lip (SATW20_28080).
- Phosphatidate <=> CDP-diacylglycerol. CTP + Phosphatidate <=> Diphosphate + CDP-diacylglycerol (R01799, EC 2.7.7.41). Catalysed by phosphatidate cytidylyltransferase: SATW20_12550.
- Phosphatidate <=> 1-Acyl-sn-glycerol 3-phosphate. Phosphatidate + CoA <=> 1-Acyl-sn-glycerol 3-phosphate + Acyl-CoA (R02241, EC 2.3.1.51). Catalysed by 1-acyl-sn-glycerol-3-phosphate acyltransferase: SATW20_17170.
- Phosphatidylcholine <=> 1,2-Diacyl-sn-glycerol. Phosphatidylcholine + H2O <=> 1,2-Diacyl-sn-glycerol + Choline phosphate (R01312, EC 3.1.4.3). Catalysed by phospholipase C: hlb (SATW20_19320).
- 1,2-Diacyl-sn-glycerol <=> Phosphatidate. ATP + 1,2-Diacyl-sn-glycerol <=> ADP + Phosphatidate (R02240, EC 2.7.1.107). Catalysed by diacylglycerol kinase (ATP): SATW20_18920.
- Phosphatidylethanolamine <=> 1,2-Diacyl-sn-glycerol. Phosphatidylethanolamine + H2O <=> 1,2-Diacyl-sn-glycerol + Ethanolamine phosphate (R02052, EC 3.1.4.3). Catalysed by phospholipase C: hlb.
- ADP <=> ATP. ATP + NDP <=> ADP + Nucleoside triphosphate (R00331, EC 2.7.4.6). Catalysed by nucleoside-diphosphate kinase: ndk (SATW20_14660).
- L-Ornithine <=> L-Glutamate 5-semialdehyde. L-Ornithine + 2-Oxoglutarate <=> L-Glutamate 5-semialdehyde + L-Glutamate (R00667, EC 2.6.1.13). Catalysed by ornithine--oxo-acid transaminase: SATW20_01950, rocD (SATW20_09570).
- N-Acetyl-L-glutamate 5-semialdehyde <=> N-Acetyl-L-glutamate 5-phosphate. N-Acetyl-L-glutamate 5-semialdehyde + Orthophosphate + NADP+ <=> N-Acetyl-L-glutamate 5-phosphate + NADPH + H+ (R03443, EC 1.2.1.38). Catalysed by N-acetyl-gamma-glutamyl-phosphate reductase: argC (SATW20_01940).
- sn-Glycerol 3-phosphate <=> Glycerone phosphate. sn-Glycerol 3-phosphate + NAD+ <=> Glycerone phosphate + NADH + H+ (R00842, EC 1.1.1.94). Catalysed by glycerol-3-phosphate dehydrogenase (NAD(P)+): gpsA (SATW20_14710).
- sn-Glycerol 3-phosphate <=> Glycerone phosphate. sn-Glycerol 3-phosphate + NADP+ <=> Glycerone phosphate + NADPH + H+ (R00844, EC 1.1.1.94). Catalysed by glycerol-3-phosphate dehydrogenase (NAD(P)+): gpsA.
- sn-Glycerol 3-phosphate <=> Glycerone phosphate. sn-Glycerol 3-phosphate + FAD <=> Glycerone phosphate + FADH2 (R00848, EC 1.1.5.3). Catalysed by glycerol-3-phosphate dehydrogenase: glpD (SATW20_12940).
- sn-Glycerol 3-phosphate <=> 1-Acyl-sn-glycerol 3-phosphate. Acyl phosphate + sn-Glycerol 3-phosphate <=> 1-Acyl-sn-glycerol 3-phosphate + Orthophosphate (R12241, EC 2.3.1.275). Catalysed by acyl phosphate:glycerol-3-phosphate acyltransferase: SATW20_13540.
- D-Ribulose 5-phosphate <=> D-Xylulose 5-phosphate (R01529, EC 5.1.3.1). Catalysed by ribulose-phosphate 3-epimerase: SATW20_12160.
- 2-Polyprenyl-6-methoxy-1,4-benzoquinone <=> 2-Polyprenyl-3-methyl-6-methoxy-1,4-benzoquinone. 2-Polyprenyl-6-methoxy-1,4-benzoquinone + S-Adenosyl-L-methionine <=> 2-Polyprenyl-3-methyl-6-methoxy-1,4-benzoquinone + S-Adenosyl-L-homocysteine (R08774). Catalysed by demethylmenaquinone methyltransferase / 2-methoxy-6-polyprenyl-1,4-benzoquinol methylase: menH.
- D-Fructose 6-phosphate <=> D-Fructose 1,6-bisphosphate. ATP + D-Fructose 6-phosphate <=> ADP + D-Fructose 1,6-bisphosphate (R00756, EC 2.7.1.11). Catalysed by 6-phosphofructokinase 1: pfkA (SATW20_16900).
- D-Fructose 1,6-bisphosphate <=> Glycerone phosphate + D-Glyceraldehyde 3-phosphate (R01068, EC 4.1.2.13). Catalysed by fructose-bisphosphate aldolase, class I: fda (SATW20_27450); fructose-bisphosphate aldolase, class II: SATW20_22630.
- D-Glyceraldehyde 3-phosphate <=> Glycerone phosphate (R01015, EC 5.3.1.1). Catalysed by triosephosphate isomerase (TIM): tpiA (SATW20_08490).
- D-Glyceraldehyde 3-phosphate <=> 3-Phospho-D-glyceroyl phosphate. D-Glyceraldehyde 3-phosphate + Orthophosphate + NAD+ <=> 3-Phospho-D-glyceroyl phosphate + NADH + H+ (R01061, EC 1.2.1.12, 1.2.1.59). Catalysed by glyceraldehyde 3-phosphate dehydrogenase (phosphorylating): gap1 (SATW20_08470); glyceraldehyde-3-phosphate dehydrogenase (NAD(P)+) (phosphorylating): gap2 (SATW20_16770).
- D-Glyceraldehyde 3-phosphate <=> 3-Phospho-D-glyceroyl phosphate. D-Glyceraldehyde 3-phosphate + Orthophosphate + NADP+ <=> 3-Phospho-D-glyceroyl phosphate + NADPH + H+ (R01063, EC 1.2.1.59). Catalysed by glyceraldehyde-3-phosphate dehydrogenase (NAD(P)+) (phosphorylating): gap2.
- D-Glyceraldehyde 3-phosphate + D-Fructose 6-phosphate <=> D-Erythrose 4-phosphate + D-Xylulose 5-phosphate. D-Fructose 6-phosphate + D-Glyceraldehyde 3-phosphate <=> D-Erythrose 4-phosphate + D-Xylulose 5-phosphate (R01067, EC 2.2.1.1). Catalysed by transketolase: SATW20_13440.
- D-Glyceraldehyde 3-phosphate + Sedoheptulose 7-phosphate <=> D-Xylulose 5-phosphate + D-Ribose 5-phosphate. Sedoheptulose 7-phosphate + D-Glyceraldehyde 3-phosphate <=> D-Ribose 5-phosphate + D-Xylulose 5-phosphate (R01641, EC 2.2.1.1). Catalysed by transketolase: SATW20_13440.
- D-Ribose 5-phosphate <=> 5-Phospho-alpha-D-ribose 1-diphosphate. ATP + D-Ribose 5-phosphate <=> AMP + 5-Phospho-alpha-D-ribose 1-diphosphate (R01049, EC 2.7.6.1). Catalysed by ribose-phosphate pyrophosphokinase: prs (SATW20_05680).
- D-Ribose 5-phosphate <=> D-Ribulose 5-phosphate (R01056, EC 5.3.1.6). Catalysed by ribose 5-phosphate isomerase A: SATW20_24680.
- D-Glyceraldehyde 3-phosphate + Sedoheptulose 7-phosphate <=> D-Erythrose 4-phosphate + D-Fructose 6-phosphate. Sedoheptulose 7-phosphate + D-Glyceraldehyde 3-phosphate <=> D-Erythrose 4-phosphate + D-Fructose 6-phosphate (R08575, EC 2.2.1.2). Catalysed by transaldolase: SATW20_17710.
- D-Fructose 6-phosphate <=> D-Fructose 1,6-bisphosphate. D-Fructose 1,6-bisphosphate + H2O <=> D-Fructose 6-phosphate + Orthophosphate (R00762, EC 3.1.3.11). Catalysed by fructose-1,6-bisphosphatase III: fbp (SATW20_26370).
- 2-Oxoadipate <=> Glutaryl-CoA. 2-Oxoadipate + CoA + NAD+ <=> Glutaryl-CoA + CO2 + NADH + H+ (R01933, EC 1.2.1.-). Catalysed by dihydrolipoyl dehydrogenase: pdhD, bfmBC; 2-oxoglutarate dehydrogenase E2 component (dihydrolipoamide succinyltransferase): odhB.
- Glutaryl-CoA <=> Crotonoyl-CoA. Glutaryl-CoA + Electron-transferring flavoprotein <=> Crotonoyl-CoA + Reduced electron-transferring flavoprotein + CO2 (R02488, EC 1.3.8.6). Catalysed by glutaryl-CoA dehydrogenase: fadD (SATW20_02340).
- Indole <=> L-Tryptophan. L-Serine + Indole <=> L-Tryptophan + H2O (R00674, EC 4.2.1.20). Catalysed by tryptophan synthase alpha chain: trpA; tryptophan synthase beta chain: trpB.
- 2,3,4,5-Tetrahydrodipicolinate <=> N-Acetyl-L-2-amino-6-oxopimelate. 2,3,4,5-Tetrahydrodipicolinate + Acetyl-CoA + H2O <=> N-Acetyl-L-2-amino-6-oxopimelate + CoA (R04364, EC 2.3.1.89). Catalysed by tetrahydrodipicolinate N-acetyltransferase: dapD (SATW20_13960).
- L-Arginine <=> Urea + L-Ornithine. L-Arginine + H2O <=> L-Ornithine + Urea (R00551, EC 3.5.3.1). Catalysed by arginase: rocF (SATW20_22990).
- L-Arginine <=> L-Citrulline. L-Arginine + H2O <=> L-Citrulline + Ammonia (R00552, EC 3.5.3.6). Catalysed by arginine deiminase: arcA (SATW20_27730).
- Prephenate <=> 3-(4-Hydroxyphenyl)pyruvate. Prephenate + NAD+ <=> 3-(4-Hydroxyphenyl)pyruvate + CO2 + NADH + H+ (R01728, EC 1.3.1.12). Catalysed by prephenate dehydrogenase: SATW20_13650.
- Isocitrate <=> Oxalosuccinate. Isocitrate + NADP+ <=> Oxalosuccinate + NADPH + H+ (R01899, EC 1.1.1.42). Catalysed by isocitrate dehydrogenase: citC (SATW20_16840).
- Oxalosuccinate <=> 2-Oxoglutarate. Oxalosuccinate <=> 2-Oxoglutarate + CO2 (R00268, EC 1.1.1.42). Catalysed by isocitrate dehydrogenase: citC.
- (S)-Malate <=> Oxaloacetate. (S)-Malate + Quinone <=> Oxaloacetate + Hydroquinone (R00361, EC 1.1.5.4). Catalysed by malate dehydrogenase (quinone): mqo1 (SATW20_24970), mqo2 (SATW20_27460).
- (S)-Malate <=> Fumarate. (S)-Malate <=> Fumarate + H2O (R01082, EC 4.2.1.2). Catalysed by fumarate hydratase, class II: citG (SATW20_18450).
- D-Glucose 1-phosphate <=> alpha-D-Glucose 6-phosphate (R00959, EC 5.4.2.2). Catalysed by phosphoglucomutase: SATW20_26120.
- alpha-D-Glucose 6-phosphate <=> beta-D-Glucose 6-phosphate (R02739, EC 5.3.1.9). Catalysed by glucose-6-phosphate isomerase: SATW20_09620.
- beta-D-Glucose 6-phosphate <=> D-Glucono-1,5-lactone 6-phosphate. beta-D-Glucose 6-phosphate + NADP+ <=> D-Glucono-1,5-lactone 6-phosphate + NADPH + H+ (R02736, EC 1.1.1.363, 1.1.1.49). Catalysed by glucose-6-phosphate 1-dehydrogenase: zwf (SATW20_15030).
- D-Glucono-1,5-lactone 6-phosphate <=> 6-Phospho-D-gluconate. D-Glucono-1,5-lactone 6-phosphate + H2O <=> 6-Phospho-D-gluconate (R02035, EC 3.1.1.31). Catalysed by 6-phosphogluconolactonase: SATW20_19160.
- 6-Phospho-D-gluconate <=> D-Ribulose 5-phosphate. 6-Phospho-D-gluconate + NADP+ <=> D-Ribulose 5-phosphate + CO2 + NADPH + H+ (R01528, EC 1.1.1.44). Catalysed by 6-phosphogluconate dehydrogenase: gnd (SATW20_15080).
- 6-Phospho-D-gluconate <=> D-Ribulose 5-phosphate. 6-Phospho-D-gluconate + NAD+ <=> D-Ribulose 5-phosphate + CO2 + NADH + H+ (R10221, EC 1.1.1.343). Catalysed by 6-phosphogluconate dehydrogenase: gnd.
- beta-D-Glucose 6-phosphate <=> D-Glucono-1,5-lactone 6-phosphate. beta-D-Glucose 6-phosphate + NAD+ <=> D-Glucono-1,5-lactone 6-phosphate + NADH + H+ (R10907, EC 1.1.1.363). Catalysed by glucose-6-phosphate 1-dehydrogenase: zwf.
- alpha-D-Glucose 6-phosphate <=> beta-D-Fructose 6-phosphate (R02740, EC 5.3.1.9). Catalysed by glucose-6-phosphate isomerase: SATW20_09620.
- alpha-D-Glucose 6-phosphate <=> D-Fructose 6-phosphate (R13199, EC 5.3.1.9). Catalysed by glucose-6-phosphate isomerase: SATW20_09620.
- D-Glucose 1-phosphate <=> D-Glucose 6-phosphate (R08639, EC 5.4.2.2). Catalysed by phosphoglucomutase: SATW20_26120.
- D-Glucose 6-phosphate <=> D-Glucose. ATP + D-Glucose <=> ADP + D-Glucose 6-phosphate (R00299, EC 2.7.1.2). Catalysed by glucokinase: glkA (SATW20_15430).
- D-Gluconic acid <=> 6-Phospho-D-gluconate. ATP + D-Gluconic acid <=> ADP + 6-Phospho-D-gluconate (R01737, EC 2.7.1.12). Catalysed by gluconokinase: gntK (SATW20_26250).
- D-Glucose 6-phosphate <=> D-Fructose 6-phosphate (R00771, EC 5.3.1.9). Catalysed by glucose-6-phosphate isomerase: SATW20_09620.
- 1D-myo-Inositol 3-phosphate <=> myo-Inositol. 1D-myo-Inositol 3-phosphate + H2O <=> myo-Inositol + Orthophosphate (R01187, EC 3.1.3.25). Catalysed by myo-inositol-1(or 4)-monophosphatase: SATW20_11020, SATW20_24420.
- L-Homoserine <=> O-Succinyl-L-homoserine. Succinyl-CoA + L-Homoserine <=> CoA + O-Succinyl-L-homoserine (R01777, EC 2.3.1.46). Catalysed by homoserine O-acetyltransferase/O-succinyltransferase: SATW20_00120.
- O-Succinyl-L-homoserine <=> Succinate + L-Cystathionine. O-Succinyl-L-homoserine + L-Cysteine <=> L-Cystathionine + Succinate (R03260, EC 2.5.1.48). Catalysed by cystathionine gamma-synthase: SATW20_04270.
- Succinate <=> Succinyl-CoA. ATP + Succinate + CoA <=> ADP + Orthophosphate + Succinyl-CoA (R00405, EC 6.2.1.5). Catalysed by succinyl-CoA synthetase alpha subunit: SATW20_12400; succinyl-CoA synthetase beta subunit: SATW20_12390.
- Succinate <=> Fumarate. Quinone + Succinate <=> Hydroquinone + Fumarate (R02164, EC 1.3.5.1). Catalysed by succinate dehydrogenase flavoprotein subunit: sdhA (SATW20_11420); succinate dehydrogenase iron-sulfur subunit: sdhB (SATW20_11430); succinate dehydrogenase cytochrome b subunit: sdhC (SATW20_11410).
- L-Threonine <=> Glycine. L-Threonine <=> Glycine + Acetaldehyde (R00751, EC 4.1.2.48). Catalysed by threonine aldolase: SATW20_13180.
- L-Threonine <=> 2-Oxobutanoate. L-Threonine <=> 2-Oxobutanoate + Ammonia (R00996, EC 4.3.1.19). Catalysed by threonine dehydratase: tdcB, ilvA.
- Penicillin <=> 6-Aminopenicillanate. Penicillin + H2O <=> Carboxylate + 6-Aminopenicillanate (R02170, EC 3.5.1.11). Catalysed by penicillin V amidase: SATW20_02770.
- Fe-coproporphyrin III <=> Coproporphyrin III. Fe-coproporphyrin III + 2 H+ <=> Coproporphyrin III + Fe2+ (R11329, EC 4.99.1.9). Catalysed by protoporphyrin/coproporphyrin ferrochelatase: hemH.
- Aminofructose 6-phosphate <=> Iminoerythrose 4-phosphate. Aminofructose 6-phosphate + D-Ribose 5-phosphate <=> Iminoerythrose 4-phosphate + Sedoheptulose 7-phosphate (R06590, EC 2.2.1.1). Catalysed by transketolase: SATW20_13440.
- 4,4'-Diaponeurosporene <=> 4,4'-Diaponeurosporenic acid. 4,4'-Diaponeurosporene + 3 Reduced acceptor + 3 Oxygen <=> 4,4'-Diaponeurosporenic acid + 3 Acceptor + 4 H2O (R07654). Catalysed by diapolycopene oxygenase: SATW20_26860.
- 4,4'-Diaponeurosporene <=> 4,4'-Diapolycopene. 4,4'-Diaponeurosporene + FAD <=> 4,4'-Diapolycopene + FADH2 (R09746, EC 1.3.8.2). Catalysed by 4,4'-diapophytoene desaturase: crtN.
- 4,4'-Diapolycopene <=> 4,4'-Diapolycopenedial. 4,4'-Diapolycopene + 4 Reduced acceptor + 4 Oxygen <=> 4,4'-Diapolycopenedial + 4 Acceptor + 6 H2O (R09671, EC 1.14.99.44). Catalysed by diapolycopene oxygenase: SATW20_26860.
- 4,4'-Diapolycopenedial <=> 4,4'-Diapolycopene-4,4'-dioate. 4,4'-Diapolycopenedial + 2 H2O + 2 Acceptor <=> 4,4'-Diapolycopene-4,4'-dioate + 2 Reduced acceptor (R11914, EC 1.2.99.10). Catalysed by 4,4'-diapolycopenoate synthase / 4,4'-diaponeurosporenal dehydrogenase: SATW20_19150.
- AMP <=> ADP. ATP + AMP <=> 2 ADP (R00127, EC 2.7.4.3). Catalysed by adenylate kinase: adk (SATW20_23630).
- IMP <=> 1-(5'-Phosphoribosyl)-5-formamido-4-imidazolecarboxamide. IMP + H2O <=> 1-(5'-Phosphoribosyl)-5-formamido-4-imidazolecarboxamide (R01127, EC 3.5.4.10). Catalysed by phosphoribosylaminoimidazolecarboxamide formyltransferase / IMP cyclohydrolase: purH (SATW20_10690).
- IMP <=> Xanthosine 5'-phosphate. IMP + NAD+ + H2O <=> Xanthosine 5'-phosphate + NADH + H+ (R01130, EC 1.1.1.205). Catalysed by IMP dehydrogenase: guaB (SATW20_04560).
- Xanthosine 5'-phosphate <=> Xanthine. Xanthosine 5'-phosphate + Diphosphate <=> Xanthine + 5-Phospho-alpha-D-ribose 1-diphosphate (R02142, EC 2.4.2.22, 2.4.2.8). Catalysed by hypoxanthine phosphoribosyltransferase: hpt (SATW20_05780); xanthine phosphoribosyltransferase: xpt (SATW20_04540).
- Xanthosine <=> Xanthine. Xanthosine + Orthophosphate <=> Xanthine + alpha-D-Ribose 1-phosphate (R02297, EC 2.4.2.1). Catalysed by purine-nucleoside phosphorylase: deoD1 (SATW20_01470), deoD2 (SATW20_22760).
- L-Asparagine <=> L-Aspartate. L-Asparagine + H2O <=> L-Aspartate + Ammonia (R00485, EC 3.5.1.1). Catalysed by L-asparaginase: SATW20_14760.
- (S)-Lactate <=> Pyruvate. (S)-Lactate + NAD+ <=> Pyruvate + NADH + H+ (R00703, EC 1.1.1.27). Catalysed by L-lactate dehydrogenase: ldh1 (SATW20_02430), ldh2 (SATW20_27410).
- Ethanol <=> Acetaldehyde. Ethanol + NAD+ <=> Acetaldehyde + NADH + H+ (R00754, EC 1.1.1.1). Catalysed by acetaldehyde dehydrogenase / alcohol dehydrogenase: adhE (SATW20_01590); alcohol dehydrogenase, propanol-preferring: adhA (SATW20_06820).
- 5-Phosphoribosylamine <=> 5-Phospho-alpha-D-ribose 1-diphosphate. 5-Phosphoribosylamine + Diphosphate + L-Glutamate <=> L-Glutamine + 5-Phospho-alpha-D-ribose 1-diphosphate + H2O (R01072, EC 2.4.2.14). Catalysed by amidophosphoribosyltransferase: purF (SATW20_10660).
- L-Leucine <=> 4-Methyl-2-oxopentanoate. L-Leucine + 2-Oxoglutarate <=> 4-Methyl-2-oxopentanoate + L-Glutamate (R01090, EC 2.6.1.42). Catalysed by branched-chain amino acid aminotransferase: SATW20_06240.
- alpha-D-Glucose <=> beta-D-Glucose (R01602, EC 5.1.3.3). Catalysed by aldose 1-epimerase: SATW20_24700.
- beta-D-Glucose <=> beta-D-Glucose 6-phosphate. ATP + beta-D-Glucose <=> ADP + beta-D-Glucose 6-phosphate (R01600, EC 2.7.1.2). Catalysed by glucokinase: glkA.
- Apo-[acyl-carrier protein] <=> Acyl-carrier protein. CoA + Apo-[acyl-carrier protein] <=> Adenosine 3',5'-bisphosphate + Acyl-carrier protein (R01625, EC 2.7.8.7). Catalysed by holo-[acyl-carrier protein] synthase: acpS (SATW20_22110).
- alpha-D-Glucose <=> alpha-D-Glucose 6-phosphate. ATP + alpha-D-Glucose <=> ADP + alpha-D-Glucose 6-phosphate (R01786, EC 2.7.1.2). Catalysed by glucokinase: glkA.
- (R,R)-Butane-2,3-diol <=> (R)-Acetoin. (R,R)-Butane-2,3-diol + NAD+ <=> (R)-Acetoin + NADH + H+ (R02946, EC 1.1.1.4). Catalysed by meso-butanediol dehydrogenase / (S,S)-butanediol dehydrogenase / diacetyl reductase: SATW20_01380.
- Links (S)-2-Methylbutanoyl-CoA and CoA. (S)-2-Methylbutanoyl-CoA + Enzyme N6-(dihydrolipoyl)lysine <=> CoA + [Dihydrolipoyllysine-residue (2-methylpropanoyl)transferase] S-(2-methylbutanoyl)dihydrolipoyllysine (R03174, EC 2.3.1.168). Catalysed by 2-oxoisovalerate dehydrogenase E2 component (dihydrolipoyl transacylase): bfmB (SATW20_15120).
- (S,S)-Butane-2,3-diol <=> (S)-Acetoin. (S,S)-Butane-2,3-diol + NAD+ <=> (S)-Acetoin + NADH + H+ (R03707, EC 1.1.1.76). Catalysed by meso-butanediol dehydrogenase / (S,S)-butanediol dehydrogenase / diacetyl reductase: SATW20_01380.
- 5-Phosphoribosylamine <=> 5'-Phosphoribosylglycinamide. ATP + 5-Phosphoribosylamine + Glycine <=> ADP + Orthophosphate + 5'-Phosphoribosylglycinamide (R04144, EC 6.3.4.13). Catalysed by phosphoribosylamine---glycine ligase: purD (SATW20_10700).
- 5'-Phosphoribosylglycinamide <=> 5'-Phosphoribosyl-N-formylglycinamide. 10-Formyltetrahydrofolate + 5'-Phosphoribosylglycinamide <=> Tetrahydrofolate + 5'-Phosphoribosyl-N-formylglycinamide (R04325, EC 2.1.2.2). Catalysed by phosphoribosylglycinamide formyltransferase 1: purN (SATW20_10680).
- 5'-Phosphoribosyl-N-formylglycinamide <=> 2-(Formamido)-N1-(5'-phosphoribosyl)acetamidine. ATP + 5'-Phosphoribosyl-N-formylglycinamide + L-Glutamine + H2O <=> ADP + Orthophosphate + 2-(Formamido)-N1-(5'-phosphoribosyl)acetamidine + L-Glutamate (R04463, EC 6.3.5.3). Catalysed by phosphoribosylformylglycinamidine synthase subunit PurS: SATW20_10630; phosphoribosylformylglycinamidine synthase subunit PurQ / glutaminase: purQ; phosphoribosylformylglycinamidine synthase subunit PurL: purL (SATW20_10650).
- 2-(Formamido)-N1-(5'-phosphoribosyl)acetamidine <=> Aminoimidazole ribotide. ATP + 2-(Formamido)-N1-(5'-phosphoribosyl)acetamidine <=> ADP + Orthophosphate + Aminoimidazole ribotide (R04208, EC 6.3.3.1). Catalysed by phosphoribosylformylglycinamidine cyclo-ligase: purM (SATW20_10670).
- Aminoimidazole ribotide <=> 5-Carboxyamino-1-(5-phospho-D-ribosyl)imidazole. ATP + Aminoimidazole ribotide + HCO3- <=> ADP + Orthophosphate + 5-Carboxyamino-1-(5-phospho-D-ribosyl)imidazole (R07404, EC 6.3.4.18). Catalysed by 5-(carboxyamino)imidazole ribonucleotide synthase: purK (SATW20_10610).
- 5-Carboxyamino-1-(5-phospho-D-ribosyl)imidazole <=> 1-(5-Phospho-D-ribosyl)-5-amino-4-imidazolecarboxylate (R07405, EC 5.4.99.18). Catalysed by 5-(carboxyamino)imidazole ribonucleotide mutase: purE (SATW20_10600).
- 1-(5-Phospho-D-ribosyl)-5-amino-4-imidazolecarboxylate <=> 1-(5'-Phosphoribosyl)-5-amino-4-(N-succinocarboxamide)-imidazole. ATP + 1-(5-Phospho-D-ribosyl)-5-amino-4-imidazolecarboxylate + L-Aspartate <=> ADP + Orthophosphate + 1-(5'-Phosphoribosyl)-5-amino-4-(N-succinocarboxamide)-imidazole (R04591, EC 6.3.2.6). Catalysed by phosphoribosylaminoimidazole-succinocarboxamide synthase: purC (SATW20_10620).
- 1-(5'-Phosphoribosyl)-5-amino-4-(N-succinocarboxamide)-imidazole <=> 1-(5'-Phosphoribosyl)-5-amino-4-imidazolecarboxamide. 1-(5'-Phosphoribosyl)-5-amino-4-(N-succinocarboxamide)-imidazole <=> Fumarate + 1-(5'-Phosphoribosyl)-5-amino-4-imidazolecarboxamide (R04559, EC 4.3.2.2). Catalysed by adenylosuccinate lyase: purB (SATW20_19030).
- 1-(5'-Phosphoribosyl)-5-amino-4-imidazolecarboxamide <=> 1-(5'-Phosphoribosyl)-5-formamido-4-imidazolecarboxamide. 10-Formyltetrahydrofolate + 1-(5'-Phosphoribosyl)-5-amino-4-imidazolecarboxamide <=> Tetrahydrofolate + 1-(5'-Phosphoribosyl)-5-formamido-4-imidazolecarboxamide (R04560, EC 2.1.2.3). Catalysed by phosphoribosylaminoimidazolecarboxamide formyltransferase / IMP cyclohydrolase: purH.
- N6-Acetyl-LL-2,6-diaminoheptanedioate <=> N-Acetyl-L-2-amino-6-oxopimelate. N6-Acetyl-LL-2,6-diaminoheptanedioate + 2-Oxoglutarate <=> N-Acetyl-L-2-amino-6-oxopimelate + L-Glutamate (R04467, EC 2.6.1.-). Catalysed by aminotransferase: SATW20_10460.
- 2-Octaprenyl-6-methoxy-1,4-benzoquinone <=> 2-Octaprenyl-3-methyl-6-methoxy-1,4-benzoquinone. 2-Octaprenyl-6-methoxy-1,4-benzoquinone + S-Adenosyl-L-methionine <=> 2-Octaprenyl-3-methyl-6-methoxy-1,4-benzoquinone + S-Adenosyl-L-homocysteine (R04990). Catalysed by demethylmenaquinone methyltransferase / 2-methoxy-6-polyprenyl-1,4-benzoquinol methylase: menH.
- meso-2,3-Butanediol <=> (R)-Acetoin. meso-2,3-Butanediol + NAD+ <=> (R)-Acetoin + NADH + H+ (R10505, EC 1.1.1.-). Catalysed by meso-butanediol dehydrogenase / (S,S)-butanediol dehydrogenase / diacetyl reductase: SATW20_01380.
- UDP-glucose <=> D-Glucose 1-phosphate. UTP + D-Glucose 1-phosphate <=> Diphosphate + UDP-glucose (R00289, EC 2.7.7.9). Catalysed by UTP--glucose-1-phosphate uridylyltransferase: gtaB (SATW20_26200).
- D-Fructose <=> D-Fructose 6-phosphate. ATP + D-Fructose <=> ADP + D-Fructose 6-phosphate (R00760, EC 2.7.1.4). Catalysed by fructokinase: SATW20_20230.
- Sucrose <=> D-Fructose. Sucrose + H2O <=> D-Fructose + D-Glucose (R00801, EC 3.2.1.20, 3.2.1.26). Catalysed by alpha-glucosidase: malA (SATW20_15050); beta-fructofuranosidase: scrB (SATW20_20240).
- (S)-3-Methyl-2-oxopentanoic acid + Enzyme N6-(lipoyl)lysine <=> [Dihydrolipoyllysine-residue (2-methylpropanoyl)transferase] S-(2-methylbutanoyl)dihydrolipoyllysine + CO2 (R04225, EC 1.2.4.4). Catalysed by 2-oxoisovalerate dehydrogenase E1 component subunit alpha: bfmBAA (SATW20_15140); 2-oxoisovalerate dehydrogenase E1 component subunit beta: bfmBAB (SATW20_15130).
- Enzyme N6-(dihydrolipoyl)lysine + NAD+ <=> Enzyme N6-(lipoyl)lysine + NADH + H+ (R07618, EC 1.8.1.4). Catalysed by dihydrolipoyl dehydrogenase: pdhD, bfmBC.
- Sinigrin-6-phosphate + H2O <=> Allyl isothiocyanate + Sulfate + D-Glucose 6-phosphate (R13792, EC 3.2.1.86). Catalysed by 6-phospho-beta-glucosidase: bglA (SATW20_02690).

## Other genes on the map
- SATW20_19090: putative oxygenase [K00491; EC 1.14.14.47]
- SATW20_12230: putative fatty acid synthesis protein [K03621; EC 2.3.1.274]
- SATW20_03840: putative cell wall hydrolase [K23989; EC 3.2.1.96]

## Modules complete in this genome
- Cysteine biosynthesis, serine => cysteine (M00021)
- Shikimate pathway, phosphoenolpyruvate + erythrose-4P => chorismate (M00022)
- Tryptophan biosynthesis, chorismate => tryptophan (M00023)
- Riboflavin biosynthesis, plants and bacteria, GTP => riboflavin/FMN/FAD (M00125)
- C10-C20 isoprenoid biosynthesis, bacteria (M00364)
- Menaquinone biosynthesis, chorismate (+ polyprenyl-PP) => menaquinol (M00116)
- Pantothenate biosynthesis, valine/L-aspartate => pantothenate (M00119)
- Threonine biosynthesis, aspartate => homoserine => threonine (M00018)
- Leucine biosynthesis, 2-oxoisovalerate => 2-oxoisocaproate (M00432)
- Staphyloferrin B biosynthesis, L-serine => staphyloferrin B (M00875)
- Staphyloferrin A biosynthesis, L-ornithine => staphyloferrin A (M00876)
- Staphyloxanthin biosynthesis, bacteria, farnesyl-PP => staphyloxanthin (M01038)

## Related pathways
- Glycolysis / Gluconeogenesis; Citrate cycle (TCA cycle); Pentose phosphate pathway; Ascorbate and aldarate metabolism; Ubiquinone and other terpenoid-quinone biosynthesis; Arginine biosynthesis; Purine metabolism; Alanine, aspartate and glutamate metabolism; Glycine, serine and threonine metabolism; Monobactam biosynthesis; Cysteine and methionine metabolism; Valine, leucine and isoleucine degradation; Valine, leucine and isoleucine biosynthesis; Lysine biosynthesis; Histidine metabolism; Tryptophan metabolism; Phenylalanine, tyrosine and tryptophan biosynthesis; Novobiocin biosynthesis; Cyanoamino acid metabolism; Starch and sucrose metabolism; Streptomycin biosynthesis; Glycerophospholipid metabolism; alpha-Linolenic acid metabolism; Glyoxylate and dicarboxylate metabolism; Butanoate metabolism; Riboflavin metabolism; Pantothenate and CoA biosynthesis; Porphyrin metabolism; Terpenoid backbone biosynthesis; Carotenoid biosynthesis; Biosynthesis of various other secondary metabolites; Biosynthesis of various antibiotics; Biosynthesis of various plant secondary metabolites
